Propanoate metabolism in Proteus mirabilis HI4320
Subsystem of AGORA2 Proteus mirabilis HI4320, a genome-scale metabolic model of Proteus mirabilis HI4320, version 2.01. It holds 12 reactions and 15 genes.
Reactions are grouped by the subsystem they have in other AGORA2 strains.

reaction | equation | compartment | EC | gene rule | PMID
3-Hydroxypropionate Dehydrogenase | 3-hydroxypropionate + NAD+ <=> H+ + 3-oxopropanoate + NADH | cytoplasm | 1.1.1.59 | ydfG [PMI_RS06215] | -
3-Oxopropanoate:NADP+ oxidoreductase (decarboxylating, CoA-acetylating) | CoA + 3-oxopropanoate + NADP+ <=> H+ + Malonyl-CoA + NADPH | cytoplasm | - | asd [PMI_RS15520] or asd [WP_004249769.1] or PMI_RS08780 [WP_004243737.1] | -
Malonyl CoA pyruvate carboxytransferase | Malonyl-CoA + Pyruvate <=> Acetyl-CoA + Oxaloacetate | cytoplasm | - | pyrB [PMI_RS17220] or pyrB [WP_004246197.1] | -
2-Methylcitrate Synthase | H2O + Oxaloacetate + Propanoyl-CoA => 2-methylcitrate(3-) + CoA + H+ | cytoplasm | 2.3.3.5 | aceB [PMI_RS13625] | -
2-methylcitrate dehydratase | 2-methylcitrate(3-) => (Z)-but-2-ene-1,2,3-tricarboxylate + H2O | cytoplasm | 4.2.1.79 | PMI_RS03095 [WP_004252118.1] | -
S 2 Methyl 3 oxopropanoyl CoA pyruvate carboxyltransferase | (S)-methylmalonyl-CoA(5-) + Pyruvate <=> Oxaloacetate + Propanoyl-CoA | cytoplasm | - | pyrB [PMI_RS17220] or pyrB [WP_004246197.1] | -
Phosphate acetyltransferase | phosphate + Propanoyl-CoA => CoA + Propanoyl phosphate | cytoplasm | 2.3.1.8 | pta [WP_004248391.1] or pta [PMI_RS08690] | -
Propionate kinase | ADP + Propanoyl phosphate <=> ATP + Propionate | cytoplasm | 2.7.2.1 | ackA [WP_004243716.1] or ackA [PMI_RS08685] | -
Acetate Coenzyme A Ligase (ADP-Forming) | ATP + CoA + Propionate => ADP + phosphate + Propanoyl-CoA | cytoplasm | 6.2.1.13 | (acs [PMI_RS15025] or acs [WP_004249862.1]) and unknown gene | -
Acetoacetyl Coenzyme A:Acetate Coa-Transferase | Acetoacetate + ATP + CoA => Acetoacetyl-CoA + AMP + Diphosphate | cytoplasm | 6.2.1.16 | unknown gene and (PMI_RS10255 or fadD [WP_004242778.1] or fadD [PMI_RS05625]) | -
(S)-Methylmalonyl-CoA hydrolase | H2O + (S)-methylmalonyl-CoA(5-) <=> Methylmalonate + CoA + H+ | cytoplasm | - | PMI_RS08275 | -
2-Oxobutanoate formate lyase | 2-Oxobutanoate + CoA => Formate + Propanoyl-CoA | cytoplasm | 2.3.1.54 | grcA [PMI_RS09365] or cutC [PMI_RS13385] or pflB [PMI_RS03470] | -